Carbon fixation in photosynthetic organisms - Klebsiella variicola At-22
KEGG pathway kva00710
Organism: Klebsiella variicola At-22 (Prokaryotes > Bacteria > Enterobacteria > Klebsiella)
Genes are placed on KEGG's reference pathway by orthology. The organism may not use every step.
Class: Metabolism > Energy metabolism

CAM (Crassulacean acid metabolism), dark (module M00168, complete in this genome)
Step 1: Phosphoenolpyruvate + CO2 => Oxaloacetate. Orthophosphate + Oxaloacetate <=> H2O + Phosphoenolpyruvate + CO2 (R00345, EC 4.1.1.31). Catalysed by phosphoenolpyruvate carboxylase: Kvar_4976.
Step 2: Oxaloacetate => (S)-Malate. (S)-Malate + NAD+ <=> Oxaloacetate + NADH + H+ (R00342, EC 1.1.1.37). Catalysed by malate dehydrogenase: Kvar_0455.

Reductive pentose phosphate cycle (Calvin cycle) (module M00165, partly present)
Step 1: CO2 + D-Ribulose 1,5-bisphosphate => 3-Phospho-D-glycerate. Reaction R00024. No gene is listed for this step.
Step 2: 3-Phospho-D-glycerate => 3-Phospho-D-glyceroyl phosphate. ATP + 3-Phospho-D-glycerate <=> ADP + 3-Phospho-D-glyceroyl phosphate (R01512, EC 2.7.2.3). Catalysed by phosphoglycerate kinase: Kvar_0713.
Step 3: 3-Phospho-D-glyceroyl phosphate => D-Glyceraldehyde 3-phosphate. D-Glyceraldehyde 3-phosphate + Orthophosphate + NAD+ <=> 3-Phospho-D-glyceroyl phosphate + NADH + H+ (R01061, EC 1.2.1.12). Catalysed by glyceraldehyde 3-phosphate dehydrogenase (phosphorylating): Kvar_2617, Kvar_2857, Kvar_3117.
Step 4: D-Glyceraldehyde 3-phosphate <=> Glycerone phosphate (R01015, EC 5.3.1.1). Catalysed by triosephosphate isomerase (TIM): Kvar_0096.
Step 5: D-Glyceraldehyde 3-phosphate + Glycerone phosphate => D-Fructose 1,6-bisphosphate. D-Fructose 1,6-bisphosphate <=> Glycerone phosphate + D-Glyceraldehyde 3-phosphate (R01068, EC 4.1.2.13). Catalysed by fructose-bisphosphate aldolase, class II: Kvar_0714, Kvar_4032, Kvar_5026; fructose-bisphosphate aldolase, class I: Kvar_1518.
Step 6: D-Fructose 1,6-bisphosphate => D-Fructose 6-phosphate. D-Fructose 1,6-bisphosphate + H2O <=> D-Fructose 6-phosphate + Orthophosphate (R00762, EC 3.1.3.11). Catalysed by fructose-1,6-bisphosphatase II: Kvar_0100; fructose-1,6-bisphosphatase I: Kvar_4623.
Step 7: D-Fructose 6-phosphate + D-Glyceraldehyde 3-phosphate <=> D-Erythrose 4-phosphate + D-Xylulose 5-phosphate (R01067, EC 2.2.1.1). Catalysed by transketolase: Kvar_0711, Kvar_1256, Kvar_3253, Kvar_3552, Kvar_3553, Kvar_3768, Kvar_3769.
Step 8: D-Erythrose 4-phosphate + Glycerone phosphate => Sedoheptulose 1,7-bisphosphate. Sedoheptulose 1,7-bisphosphate <=> Glycerone phosphate + D-Erythrose 4-phosphate (R01829, EC 4.1.2.13). Catalysed by fructose-bisphosphate aldolase, class II: Kvar_0714, Kvar_4032, Kvar_5026; fructose-bisphosphate aldolase, class I: Kvar_1518.
Step 9: From the product of step 7: D-Erythrose 4-phosphate + D-Fructose 6-phosphate => Sedoheptulose 7-phosphate + D-Glyceraldehyde 3-phosphate. Sedoheptulose 7-phosphate + D-Glyceraldehyde 3-phosphate <=> D-Erythrose 4-phosphate + D-Fructose 6-phosphate (R08575, EC 2.2.1.2). Catalysed by transaldolase: Kvar_1257, Kvar_3254, Kvar_4386.
Step 10: From the product of step 8: Sedoheptulose 1,7-bisphosphate => Sedoheptulose 7-phosphate. Reaction R01845. No gene is listed for this step.
Step 11: Sedoheptulose 7-phosphate + D-Glyceraldehyde 3-phosphate <=> D-Ribose 5-phosphate + D-Xylulose 5-phosphate (R01641, EC 2.2.1.1). Catalysed by transketolase: Kvar_0711, Kvar_1256, Kvar_3253, Kvar_3552, Kvar_3553, Kvar_3768, Kvar_3769.
Step 12: D-Ribose 5-phosphate <=> D-Ribulose 5-phosphate (R01056, EC 5.3.1.6). Catalysed by ribose 5-phosphate isomerase A: Kvar_0719; ribose 5-phosphate isomerase B: Kvar_3255.
Step 13: From the product of step 11: D-Xylulose 5-phosphate => D-Ribulose 5-phosphate. D-Ribulose 5-phosphate <=> D-Xylulose 5-phosphate (R01529, EC 5.1.3.1). Catalysed by ribulose-phosphate 3-epimerase: Kvar_0344.
Step 14: D-Ribulose 5-phosphate => D-Ribulose 1,5-bisphosphate. ATP + D-Ribulose 5-phosphate <=> ADP + D-Ribulose 1,5-bisphosphate (R01523, EC 2.7.1.19). Catalysed by phosphoribulokinase: Kvar_0361.

Further reactions
* Oxaloacetate => Phosphoenolpyruvate. ATP + Oxaloacetate <=> ADP + Phosphoenolpyruvate + CO2 (R00341, EC 4.1.1.49). Catalysed by phosphoenolpyruvate carboxykinase (ATP): Kvar_0328, Kvar_1918.
* (S)-Malate <=> Pyruvate + CO2. (S)-Malate + NADP+ <=> Pyruvate + CO2 + NADPH + H+ (R00216, EC 1.1.1.40). Catalysed by malate dehydrogenase (oxaloacetate-decarboxylating)(NADP+): Kvar_1258.

Modules complete in this genome
* CAM (Crassulacean acid metabolism), dark (M00168)
